Pentose phosphate pathway in Secundilactobacillus paracollinoides
Subsystem of Lactobacillus paracollinoides strain TMW 1.1994 (Tjmoutinho/Lactobacillus), a genome-scale metabolic model of Secundilactobacillus paracollinoides. It holds 18 reactions and 27 genes.
The model file names no subsystems; reactions are grouped by the subsystem or pathway that their identifiers have in BiGG, VMH, KEGG or MetaCyc, so a group may be only a fragment of its pathway.

- NAD + beta-D-Glucose <=> NADH + H+ + Gluconolactone in the cytosol. beta-D-Glucose:NAD+ 1-oxoreductase (EC 1.1.1.118, 1.1.1.47), encoded by 240427_._20_._peg_._1171 or 240427_._20_._peg_._1171.
- NADP + beta-D-Glucose <=> NADPH + H+ + Gluconolactone in the cytosol. beta-D-Glucose:NADP+ 1-oxoreductase (EC 1.1.1.119, 1.1.1.47), encoded by 240427_._20_._peg_._1171 or 240427_._20_._peg_._1171.
- ATP + D-Ribose <=> ADP + H+ + ribose-5-phosphate in the cytosol. ATP:D-ribose 5-phosphotransferase (EC 2.7.1.15), encoded by 240427_._20_._peg_._2646 or 240427_._20_._peg_._3298 or 240427_._20_._peg_._3314.
- ATP + ribose-5-phosphate <=> AMP + H+ + PRPP in the cytosol. ATP:D-ribose-5-phosphate diphosphotransferase (EC 2.7.6.1), encoded by 240427_._20_._peg_._493 or 240427_._20_._peg_._927.
- Glyceraldehyde3-phosphate + Sedoheptulose7-phosphate <=> ribose-5-phosphate + D-Xylulose5-phosphate in the cytosol. Sedoheptulose-7-phosphate:D-glyceraldehyde-3-phosphate glycolaldehyde transferase (EC 2.2.1.1), encoded by 240427_._20_._peg_._219 or 240427_._20_._peg_._2430 or 240427_._20_._peg_._2431 or 240427_._20_._peg_._2846.
- Ribose 1-phosphate <=> ribose-5-phosphate in the cytosol. D-Ribose 1,5-phosphomutase (EC 5.4.2.2, 5.4.2.7), encoded by 240427_._20_._peg_._437 or (240427_._20_._peg_._1557 or 240427_._20_._peg_._2048 or 240427_._20_._peg_._3441).
- D-Ribulose5-phosphate <=> D-Xylulose5-phosphate in the cytosol. D-Ribulose-5-phosphate 3-epimerase (EC 5.1.3.1), encoded by 240427_._20_._peg_._1419.
- Phosphate + D-Xylulose5-phosphate => H2O + Glyceraldehyde3-phosphate + Acetylphosphate in the cytosol. D-Xylulose 5-phosphate D-glyceraldehyde-3-phosphate-lyase (adding phosphate; acetyl-phosphate-forming) (EC 4.1.2.22, 4.1.2.9), encoded by 240427_._20_._peg_._2641.
- Glyceraldehyde3-phosphate + Sedoheptulose7-phosphate <=> D-fructose-6-phosphate + D-Erythrose4-phosphate in the cytosol. sedoheptulose-7-phosphate:D-glyceraldehyde-3-phosphate glyceronetransferase (EC 2.2.1.2), encoded by 240427_._20_._peg_._189 or 240427_._20_._peg_._2432.
- deoxyribose-5-phosphate <=> Acetaldehyde + Glyceraldehyde3-phosphate in the cytosol. 2-deoxy-D-ribose-5-phosphate acetaldehyde-lyase (D-glyceraldehyde-3-phosphate-forming) (EC 4.1.2.4), encoded by 240427_._20_._peg_._436.
- ATP + 2-keto-3-deoxygluconate <=> ADP + H+ + 2-Keto-3-deoxy-6-phosphogluconate in the cytosol. ATP:2-dehydro-3-deoxy-D-gluconate 6-phosphotransferase (EC 2.7.1.178, 2.7.1.45), encoded by 240427_._20_._peg_._123 or 240427_._20_._peg_._124.
- ATP + Glycerate <=> ADP + H+ + 2-Phospho-D-glycerate in the cytosol. ATP:(R)-glycerate 2-phosphotransferase (EC 2.7.1.-, 2.7.1.165, 2.7.1.31), encoded by 240427_._20_._peg_._461.
- deoxyribose-1-phosphate <=> deoxyribose-5-phosphate in the cytosol. 2-Deoxy-D-ribose 1-phosphate 1,5-phosphomutase (EC 5.4.2.7), encoded by 240427_._20_._peg_._437.
- ADP + H+ + deoxyribose-5-phosphate <=> ATP + Thyminose in the cytosol. Deoxyribokinase (EC 2.7.1.15), encoded by 240427_._20_._peg_._2646 or 240427_._20_._peg_._3298 or 240427_._20_._peg_._3314.
- ATP + GLCN <=> ADP + H+ + 6-Phospho-D-gluconate in the cytosol. ATP:D-Gluconate 6-phosphotransferase (EC 2.7.1.12), encoded by 240427_._20_._peg_._1674 or 240427_._20_._peg_._1674.
- NADP + 6-Phospho-D-gluconate => NADPH + CO2 + D-Ribulose5-phosphate in the cytosol. 6-Phospho-D-gluconate:NADP+ 2-oxidoreductase (decarboxylating) (EC 1.1.1.351, 1.1.1.44), encoded by 240427_._20_._peg_._3089 or 240427_._20_._peg_._468.
- NADP + beta-D-Glucose 6-phosphate <=> NADPH + H+ + 6-phospho-D-glucono-1-5-lactone in the cytosol. beta-D-Glucose-6-phosphate:NADP+ 1-oxoreductase (EC 1.1.1.49), encoded by 240427_._20_._peg_._3095.
- H2O + 6-phospho-D-glucono-1-5-lactone => H+ + 6-Phospho-D-gluconate in the cytosol. 6-Phospho-D-glucono-1,5-lactone lactonohydrolase (EC 3.1.1.31), encoded by 240427_._20_._peg_._1996.